73030.0 (lanl/friendlyNets): molybdenum cofactor biosynthesis
Organism: Dechloromonas agitata
7 reactions and 6 genes.
The model file names no subsystems; reactions are grouped by the subsystem or pathway that their identifiers have in BiGG, VMH, KEGG or MetaCyc, so a group may be only a fragment of its pathway.

1. ATP phosphohydrolase (molybdate-importing), EC 3.6.3.29, 3.A.1.8.-
   Molybdate [extracellular space] + H2O [cytosol] + ATP [cytosol] → Molybdate [cytosol] + ADP [cytosol] + Phosphate [cytosol] + H+ [cytosol]
   Genes: MBF1166052.1

2. adenylyl-molybdopterin:molybdate molybdate transferase (AMP-forming), EC 2.10.1.1
   5'-O-{[({[(5aR,8R,9aR)-2-amino-4-oxo-6-sulfanyl-7-sulfido-3,5,5a,8,9a,10-hexahydro-4H-pyrano[3,2-g]pteridin-8-yl]methoxy}phosphinato)oxy]phosphinato}adenosine + H+ + Molybdate → Mo-molybdopterin + H2O + AMP  (cytosol)
   Genes: MBF1165502.1

3. rxn45425_c0, EC 4.1.99.22
   A(H2) + S-Adenosyl-L-methionine + GTP ⇌ an oxidized electron carrier + (8S)-3',8-cyclo-7,8-dihydroguanosine 5'-triphosphate + L-Methionine + H+ + 5'-Deoxyadenosine  (cytosol)
   Genes: MBF1165365.1

4. rxn45996_c0, EC 4.6.1.17
   H2O + (8S)-3',8-cyclo-7,8-dihydroguanosine 5'-triphosphate ⇌ PPi + 8-amino-2,12,12-trihydroxy-4,4a,5a,6,9,10,11,11a,12,12a-decahydro-[1,3,2]dioxaphosphinino[4',5':5,6]pyrano[3,2-g]pteridine 2-oxide  (cytosol)
   Genes: MBF1164255.1

5. rxn41896_c0, EC 2.8.1.12
   8-amino-2,12,12-trihydroxy-4,4a,5a,6,9,10,11,11a,12,12a-decahydro-[1,3,2]dioxaphosphinino[4',5':5,6]pyrano[3,2-g]pteridine 2-oxide + 2 Thiocarboxylated-MPT-synthases + H2O ⇌ Molybdopterin + 2 C-terminal Gly-Gly residue + 4 H+  (cytosol)
   Genes: MBF1165074.1

6. thiocarboxylated molybdopterin synthase:cyclic pyranopterin monophosphate sulfurtransferase, EC 2.8.1.12
   2 MPT-Synthases + Molybdopterin → H2O + 8-amino-2,12,12-trihydroxy-4,4a,5a,6,9,10,11,11a,12,12a-decahydro-[1,3,2]dioxaphosphinino[4',5':5,6]pyrano[3,2-g]pteridine 2-oxide + 2 Thiocarboxylated-MPT-synthases  (cytosol)
   Genes: MBF1165074.1

7. ATP:molybdopterin adenylyltransferase, EC 2.7.7.75
   ATP + Molybdopterin ⇌ PPi + 5'-O-{[({[(5aR,8R,9aR)-2-amino-4-oxo-6-sulfanyl-7-sulfido-3,5,5a,8,9a,10-hexahydro-4H-pyrano[3,2-g]pteridin-8-yl]methoxy}phosphinato)oxy]phosphinato}adenosine  (cytosol)
   Genes: MBF1165941.1